One subsystem of bin_58_operams (gzampieri/coco_paper), a genome-scale metabolic model of an organism or community that the file does not name: 8 reactions and 9 genes.
The model file names no subsystems; reactions are grouped by the subsystem or pathway that their identifiers have in BiGG, VMH, KEGG or MetaCyc, so a group may be only a fragment of its pathway.

1. Formimidoyltransferase cyclodeaminase reversible, EC 4.3.1.4
   2 H+ + 5forthf c -> 5,10-Methenyltetrahydrofolate + Ammonium  (cytosol)

2. Methenyltetrahydrofolate cyclohydrolase, EC 3.5.4.9
   H2O + 5,10-Methenyltetrahydrofolate <-> 10-Formyltetrahydrofolate + H+  (cytosol)
   Genes: bin_58_operams__12_24 or bin_58_operams__8_5 or bin_58_operams__8_6

3. Methylenetetrahydrofolate dehydrogenase (NADP), EC 1.5.1.5
   5,10-Methylenetetrahydrofolate + NADP+ <-> 5,10-Methenyltetrahydrofolate + NADPH  (cytosol)
   Genes: bin_58_operams__8_6

4. Glycolaldehyde dehydrogenase, EC 1.2.1.21
   Glycolaldehyde + H2O + NAD+ -> Glycolate + 2 H+ + NADH  (cytosol)

5. Formimidoyltransferase cyclodeaminase, EC 4.3.1.4
   L-Glutamate + 5forthf c <-> H+ + 5,6,7,8-Tetrahydrofolate + N-Formimidoyl-L-glutamate  (cytosol)
   Genes: bin_58_operams__13_9

6. Formate-tetrahydrofolate ligase, EC 6.3.4.3
   ATP + Formate + 5,6,7,8-Tetrahydrofolate -> 10-Formyltetrahydrofolate + ADP + Phosphate  (cytosol)
   Genes: bin_58_operams__12_24 or bin_58_operams__8_6

7. Glycine Cleavage System, EC 2.1.2.10
   Glycine + NAD+ + 5,6,7,8-Tetrahydrofolate -> CO2 + 5,10-Methylenetetrahydrofolate + NADH + Ammonium  (cytosol)
   Genes: bin_58_operams__25_28 or bin_58_operams__25_34 or (bin_58_operams__25_28 and bin_58_operams__25_32 and bin_58_operams__25_33 and bin_58_operams__25_35) or (bin_58_operams__25_28 and bin_58_operams__25_32 and bin_58_operams__25_33 and bin_58_operams__25_34 and bin_58_operams__25_35)

8. Methylenetetrahydrofolate dehydrogenase  NAD, EC 1.5.1.15
   5,10-Methylenetetrahydrofolate + NAD+ -> 5,10-Methenyltetrahydrofolate + NADH  (cytosol)
   Genes: bin_58_operams__8_6

Subsystem: Folate Metabolism